Nicotinate and nicotinamide metabolism in Helicobacter pylori (strain Gambia94/24)
Subsystem of Path2Models BMID000000142061, a genome-scale metabolic model of Helicobacter pylori (strain Gambia94/24). It holds 12 reactions and 7 genes.
The model assigns no subsystems; reactions are grouped by the KEGG pathway of their KEGG reaction, so a group may be only a fragment of its pathway. Arrows are two-way because the pipeline did not curate directions.

1. glycerone phosphate:iminosuccinate alkyltransferase (cyclizing) (MNXR55871_i), EC 2.5.1.72
   Iminoaspartate + glycerone phosphate <=> 2 H2O + quinolinate(2-) + phosphate  (intracellular)
   Genes: HPGAM_07020
   KEGG R04292

2. Nicotinate-nucleotide:pyrophosphate phosphoribosyltransferase (carboxylating) (MNXR55770_i), EC 2.4.2.19
   2 H(+) + 5-phosphoribosyl diphosphate + quinolinate(2-) <=> diphosphate(3-) + CO(2) + nicotinate beta-D-ribonucleotide  (intracellular)
   Genes: HPGAM_07015
   KEGG R03348

3. Nicotinate D-ribonucleotide phosphohydrolase (MNXR3870_i), EC 3.1.3.5
   nicotinate beta-D-ribonucleotide + H2O <=> beta-D-ribosylnicotinate + phosphate  (intracellular)
   Genes: HPGAM_04800
   KEGG R03346

4. Nicotinate D-ribonucleoside:orthophosphate ribosyltransferase (MNXR3856_i), EC 2.4.2.1
   H(+) + nicotinate + alpha-D-ribose 1-phosphate(2-) <=> beta-D-ribosylnicotinate + phosphate  (intracellular)
   Genes: HPGAM_06105
   KEGG R02295

5. ATP:nicotinamide-nucleotide adenylyltransferase (MNXR3836_i), EC 2.7.7.1, 2.7.7.18
   H(+) + nicotinate beta-D-ribonucleotide + ATP <=> diphosphate(3-) + deamido-NAD(2-)  (intracellular)
   Genes: HPGAM_06900
   KEGG R03005

6. deamido-NAD+:ammonia ligase (AMP-forming) (MNXR3769_i), EC 6.3.1.5, 6.3.5.1
   H(+) + diphosphate(3-) + AMP + NAD(+) <=> NH4(+) + ATP + deamido-NAD(2-)  (intracellular)
   Genes: HPGAM_01830
   KEGG R00189

7. Deamido-NAD+:L-glutamine amido-ligase (AMP-forming) (MNXR33034_i), EC 6.3.1.5, 6.3.5.1
   H2O + ATP + deamido-NAD(2-) + L-glutamine zwitterion <=> H(+) + diphosphate(3-) + AMP + NAD(+) + L-glutamate  (intracellular)
   Genes: HPGAM_01830
   KEGG R00257

8. ATP:nicotinamide-nucleotide adenylyltransferase (MNXR3827_i), EC 2.7.7.1, 2.7.7.18
   H(+) + ATP + beta-nicotinamide D-ribonucleotide <=> diphosphate(3-) + NAD(+)  (intracellular)
   Genes: HPGAM_06900
   KEGG R00137

9. ATP:NAD+ 2'-phosphotransferase (MNXR3759_i), EC 2.7.1.23
   H(+) + NADP(+) + ADP <=> ATP + NAD(+)  (intracellular)
   Genes: HPGAM_08150
   KEGG R00104

10. NADPH:NAD+ oxidoreductase (MNXR3771_i), EC 1.6.1.1, 1.6.1.2
   NADPH + NAD(+) <=> NADH(2-) + NADP(+)  (intracellular)
   Genes: HPGAM_08150
   KEGG R00112

11. Nicotinamide ribonucleotide phosphohydrolase (MNXR15016_i), EC 3.1.3.5
   H2O + beta-nicotinamide D-ribonucleotide <=> beta-nicotinamide D-riboside + phosphate  (intracellular)
   Genes: HPGAM_04800
   KEGG R02323

12. N-Ribosylnicotinamide:orthophosphate ribosyltransferase (MNXR4360_i), EC 2.4.2.1
   H(+) + nicotinamide + alpha-D-ribose 1-phosphate(2-) <=> beta-nicotinamide D-riboside + phosphate  (intracellular)
   Genes: HPGAM_06105
   KEGG R02294

Genes: HPGAM_07020, HPGAM_07015, HPGAM_04800, HPGAM_06105, HPGAM_06900, HPGAM_01830, HPGAM_08150